L_lactis_3A (DriesClose/Validation-PaRMMoSaHN): ethanolamine utilization
Organism: an organism or community that the file does not name
21 reactions and 8 genes.

reaction | equation | compartment | EC | gene rule | PMID
ATP:acetate phosphotransferase | ATP + Acetate <-> ADP + Acetylphosphate | cytosol | 2.7.2.1 | EABAIN_11190 or EABAIN_11195 | -
acetyl-CoA:phosphate acetyltransferase | Phosphate + Acetyl-CoA <-> CoA + Acetylphosphate | cytosol | 2.3.1.8 | EABAIN_08950 | -
Ethanol:NAD+ oxidoreductase | NAD + Ethanol <-> H+ + NADH + Acetaldehyde | cytosol | 1.1.1.1 | EABAIN_11850 | -
acetaldehyde:NAD+ oxidoreductase (CoA-acetylating) | NAD + CoA + Acetaldehyde <-> H+ + NADH + Acetyl-CoA | cytosol | 1.2.1.10 | EABAIN_11850 | -
Glycerol:NAD+ oxidoreductase | NAD + Glycerol <-> H+ + NADH + D-Glyceraldehyde | cytosol | 1.1.1.1 | EABAIN_01540 or EABAIN_01890 or EABAIN_10490 or EABAIN_11850 | -
butanal:NAD+ oxidoreductase (CoA-acylating) | NAD + CoA + Butanal <-> H+ + NADH + Butyryl-CoA | cytosol | 1.2.1.10 | EABAIN_11850 | -
Retinol:NAD+ oxidoreductase | NAD + Retinol <-> H+ + NADH + Retinal | cytosol | 1.1.1.1 | EABAIN_00310 or EABAIN_11850 | -
Propane-1,3-diol:NAD+ 1-oxidoreductase | H+ + NADH + Propanal <-> NAD + Optal | cytosol | 1.1.1.1 | EABAIN_11850 | -
Phenylethylalcohol:NAD+ oxidoreductase | NAD + 2-phenylethanol <-> H+ + NADH + alpha-Tolualdehyde | cytosol | 1.1.1.1 | EABAIN_11850 | -
4-Hydroxyphenylethanol:NAD+ oxidoreductase | NAD + Tyrosol <-> H+ + NADH + 4-Hydroxyphenylacetaldehyde | cytosol | 1.1.1.1 | EABAIN_11850 | -
rxn03282 | NAD + 5beta-Cholestane-3alpha,7alpha,26-triol <-> H+ + NADH + 3alpha,7alpha-Dihydroxy-5beta-cholestan-26-al | cytosol | 1.1.1.1 | EABAIN_11850 | -
3,4-Dihydroxyphenylethyleneglycol:NAD+ oxidoreductase | NAD + 3,4-Dihydroxyphenylethyleneglycol <-> H+ + NADH + 3,4-Dihydroxymandelaldehyde | cytosol | 1.1.1.1 | EABAIN_11850 | -
3-Methylbutanol:NAD(P) oxidoreductase | NAD + Isoamyl alcohol <-> H+ + NADH + 3-Methylbutanal | cytosol | 1.1.1.1 | EABAIN_11850 | -
1-hydroxymethylnaphthalene:NAD+ oxidoreductase | NAD + 1-Naphthalenemethanol <-> H+ + NADH + 1-Naphthaldehyde | cytosol | 1.1.1.1 | EABAIN_11850 | -
(2-naphthyl)methanol:NAD+ oxidoreductase | NAD + (2-Naphthyl)methanol <-> H+ + NADH + 2-Naphthaldehyde | cytosol | 1.1.1.1 | EABAIN_11850 | -
Trichloroethanol:NAD+ oxidoreductase | H+ + NADH + Chloral hydrate -> H2O + NAD + Trichloroethanol | cytosol | 1.1.1.1 | EABAIN_11850 | -
alcophosphamide:NAD+ oxidoreductase | H+ + NADH + Aldophosphamide <-> NAD + Alcophosphamide | cytosol | 1.1.1.1 | EABAIN_11850 | -
2-phenyl-1,3-propanediol monocarbamate:NAD+ oxidoreductase | NAD + 2-Phenyl-1,3-propanediol monocarbamate <-> H+ + NADH + 3-Carbamoyl-2-phenylpropionaldehyde | cytosol | 1.1.1.1 | EABAIN_11850 | -
4-hydroxy-5-phenyltetrahydro-1,3-oxazin-2-one:NAD+ oxidoreductase | NAD + 4-Hydroxy-5-phenyltetrahydro-1,3-oxazin-2-one <-> H+ + NADH + 5-Phenyl-1,3-oxazinane-2,4-dione | cytosol | 1.1.1.1 | EABAIN_11850 | -
trans-3-Chloro-2-propene-1-ol:NAD+ oxidoreductase | NAD + trans-3-Chloro-2-propene-1-ol <-> H+ + NADH + 3-Chloroallyl aldehyde | cytosol | 1.1.1.1 | EABAIN_11850 | -
cis-3-Chloro-2-propene-1-ol:NAD+ oxidoreductase | NAD + cis-3-Chloro-2-propene-1-ol <-> H+ + NADH + cis-3-Chloroallyl aldehyde | cytosol | 1.1.1.1 | EABAIN_11850 | -

Genes: EABAIN_11850, EABAIN_08950, EABAIN_11190, EABAIN_11195, EABAIN_01540, EABAIN_01890, EABAIN_10490, EABAIN_00310